iCre1355_hetero (FarukEfe/McMasterU-iGEM-2025-Modelling): Glyoxylate metabolism;Pyruvate metabolism
Organism: Chlamydomonas reinhardtii
3 reactions and 1 gene.

1. malate synthase, chloroplast, EC 2.3.3.9
   Acetyl-CoA + Glyoxylate + H2O → CoA + H+ + L-Malate  (chloroplast)
   Genes: Cre03.g144807.t1.1

2. malate synthase, mitochondrial, EC 2.3.3.9
   Acetyl-CoA + Glyoxylate + H2O → CoA + H+ + L-Malate  (mitochondria)
   Genes: Cre03.g144807.t1.1

3. malate synthase, glyoxysomal
   Acetyl-CoA + Glyoxylate + H2O → CoA + H+ + L-Malate  (glyoxysome)
   Genes: Cre03.g144807.t1.1